Polyketide sugar unit biosynthesis in Brachyspira pilosicoli P43/6/78
Subsystem of Path2Models BMID000000142618, a genome-scale metabolic model of Brachyspira pilosicoli P43/6/78. It holds 2 reactions and 3 genes.
The model assigns no subsystems; reactions are grouped by the KEGG pathway of their KEGG reaction, so a group may be only a fragment of its pathway. Arrows are two-way because the pipeline did not curate directions.

1. dTDPglucose 4,6-hydro-lyase (MNXR5009_i), EC 4.2.1.46
   H2O + dTDP-4-dehydro-6-deoxy-alpha-D-glucose <-> dTDP-alpha-D-glucose  (intracellular)
   Genes: BPP43_08435 or BPP43_09370
   KEGG R06513

2. dTTP:alpha-D-glucose-1-phosphate thymidylyltransferase (MNXR31449_i), EC 2.7.7.24, 2.7.7.33
   H(+) + diphosphate(3-) + dTDP-alpha-D-glucose <-> H(+) + dTTP(3-) + alpha-D-glucose 1-phosphate(2-)  (intracellular)
   Genes: BPP43_06785
   KEGG R02328